One subsystem of . (ModelSEED/MicrobiomeNotebooks), a genome-scale metabolic model of Bacteroides cellulosilyticus DSM 14838: 6 reactions and 5 genes.
The model file names no subsystems; reactions are grouped by the subsystem or pathway that their identifiers have in BiGG, VMH, KEGG or MetaCyc, so a group may be only a fragment of its pathway.

reaction | equation | compartment | EC | gene rule | PMID
Propanoyl-CoA:carbon-dioxide ligase (ADP-forming) | ATP + Propionyl-CoA + H2CO3 → ADP + Phosphate + H+ + D-methylmalonyl-CoA | cytosol | 6.4.1.3 | EHKDKA_16035 | -
Methylmalonyl-CoA epimerase | L-methylmalonyl-CoA ⇌ D-methylmalonyl-CoA | cytosol | 5.1.99.1 | EHKDKA_13320 | -
L-Isoleucine:2-oxoglutarate aminotransferase | 2-Oxoglutarate + L-Isoleucine ⇌ L-Glutamate + 3MOP | cytosol | 2.6.1.42 | EHKDKA_01195 | -
L-Valine:2-oxoglutarate aminotransferase | 2-Oxoglutarate + L-Valine ⇌ L-Glutamate + 3-Methyl-2-oxobutanoate | cytosol | 2.6.1.42, 2.6.1.6 | EHKDKA_01195 | -
L-Leucine:2-oxoglutarate aminotransferase | 2-Oxoglutarate + L-Leucine ⇌ L-Glutamate + 4MOP | cytosol | 2.6.1.42, 2.6.1.6, 2.6.1.67 | EHKDKA_01195 | -
(R)-Methylmalonyl-CoA CoA-carbonylmutase | Succinyl-CoA → L-methylmalonyl-CoA | cytosol | 5.4.99.2 | EHKDKA_25385 and EHKDKA_25390 and EHKDKA_25385 | -

Genes: EHKDKA_16035, EHKDKA_01195, EHKDKA_13320, EHKDKA_25385, EHKDKA_25390

Subsystem: Valine, leucine and isoleucine degradation